bin26.mdl (vicru93/Community-scale-metabolic-modelling-in-AD), a genome-scale metabolic model of an organism or community that the file does not name: subsystems with one or two reactions
The model file names no subsystems; reactions are grouped by the subsystem or pathway that their identifiers have in BiGG, VMH, KEGG or MetaCyc, so a group may be only a fragment of its pathway.

1. aminopeptidase, EC 3.4.13.18
   H2O + gly-asp-L <=> Glycine + L-Aspartate  (cytosol)
   Genes: (bin26.fa_assembly.RAST.CDS.864_mRNA and bin26.fa_assembly.RAST.CDS.70 and bin26.fa_assembly.RAST.CDS.864 and bin26.fa_assembly.RAST.CDS.70_mRNA) or (bin26.fa_assembly.RAST.CDS.3134_mRNA and bin26.fa_assembly.RAST.CDS.3134)
2. methionyl aminopeptidase
   H2O + gly-glu-L <=> L-Glutamate + Glycine  (cytosol)
   Genes: (bin26.fa_assembly.RAST.CDS.864_mRNA and bin26.fa_assembly.RAST.CDS.70 and bin26.fa_assembly.RAST.CDS.864 and bin26.fa_assembly.RAST.CDS.70_mRNA) or (bin26.fa_assembly.RAST.CDS.3134_mRNA and bin26.fa_assembly.RAST.CDS.3134)
Subsystem: Amino Acid Metabolism

1. S-ribosylhomocysteine lyase, EC 4.4.1.21
   S-Ribosylhomocysteine => Homocysteine + 4-5-dihydroxy-2-3-pentanedione  (cytosol)
   Genes: bin26.fa_assembly.RAST.CDS.1071
Subsystem: S-adenosyl-L-methionine cycle I

1. sn-glycerol 3-phosphate:ubiquinone-8 oxidoreductase, EC 1.1.99.5, 1.1.5.3
   Glycerol-3-phosphate + Ubiquinone-8 => Glycerone-phosphate + Ubiquinol-8  (cytosol)
   Genes: bin26.fa_assembly.RAST.CDS.3173 and bin26.fa_assembly.RAST.CDS.3173_mRNA
2. anaerobic glycerol-3-phosphate dehydrogenase, EC 1.1.99.5, 1.1.5.3
   Glycerol-3-phosphate + 2-Demethylmenaquinone 8 => Glycerone-phosphate + 2-Demethylmenaquinol 8  (cytosol)
   Genes: bin26.fa_assembly.RAST.CDS.3173 and bin26.fa_assembly.RAST.CDS.3173_mRNA
Subsystem: glycerol-3-phosphate to cytochrome bo oxidase electron transfer

1. D-arabinose-5-phosphate aldose-ketose-isomerase, EC 5.3.1.13
   D-Arabinose5-phosphate <=> D-Ribulose5-phosphate  (cytosol)
   Genes: bin26.fa_assembly.RAST.CDS.459_mRNA and bin26.fa_assembly.RAST.CDS.459
Subsystem: superpathway of (Kdo)2-lipid A biosynthesis

1. murein D,D-endopeptidase (murein4px4p) (periplasm)
   H2O + two disacharide linked murein units, tetrapeptide corsslinked tetrapeptide (A2pm->D-ala) (middle of chain) <=> two linked disacharide tetrapeptide murein units (uncrosslinked, middle of chain)  (cytosol)
   Genes: bin26.fa_assembly.RAST.CDS.2641 and bin26.fa_assembly.RAST.CDS.3210_mRNA and bin26.fa_assembly.RAST.CDS.2641_mRNA and bin26.fa_assembly.RAST.CDS.3210
2. murein D,D-endopeptidase (murein4px4px4p) (periplasm)
   H2O + three disacharide linked murein units (tetrapeptide crosslinked tetrapeptide (A2pm->D-ala) & tetrapeptide corsslinked tetrapeptide (A2pm->D-ala)) (middle of chain) <=> three disacharide linked murein units (tetrapeptide crosslinked tetrapeptide (A2pm->D-ala), one uncrosslinked tetrapaptide) (middle of chain)  (cytosol)
   Genes: bin26.fa_assembly.RAST.CDS.2641 and bin26.fa_assembly.RAST.CDS.3210_mRNA and bin26.fa_assembly.RAST.CDS.2641_mRNA and bin26.fa_assembly.RAST.CDS.3210
Subsystem: Murein Recycling

1. rxn01203, EC 4.1.2.-
   2,4-Dihydroxyhept-2-enedioate => Pyruvate + 4-Oxobutanoate  (cytosol)
   Genes: bin26.fa_assembly.RAST.CDS.3132_mRNA and bin26.fa_assembly.RAST.CDS.3132
2. 4-fumarylacetoacetate fumarylhydrolase, EC 3.7.1.2
   H+ + Fumarate + Acetoacetate <=> H2O + Fumarylacetoacetate  (cytosol)
   Genes: bin26.fa_assembly.RAST.CDS.735_mRNA and bin26.fa_assembly.RAST.CDS.735
Subsystem: Tyrosine metabolism

1. O3-acetyl-L-serine:thiosulfate 2-amino-2-carboxyethyltransferase (reducing, L-cysteine-forming), EC 2.5.1.49, 2.5.1.47
   H2S2O3 + O-Acetyl-L-serine + trdrd => Acetate + H+ + Sulfite + L-Cysteine + trdox  (cytosol)
   Genes: bin26.fa_assembly.RAST.CDS.229 and bin26.fa_assembly.RAST.CDS.229_mRNA
2. Adenosine 3',5'-bisphosphate 3'-phosphohydrolase, EC 3.1.3.7
   H2O + Adenosine 3-5-bisphosphate => Phosphate + AMP  (cytosol)
   Genes: bin26.fa_assembly.RAST.CDS.1855 and bin26.fa_assembly.RAST.CDS.1855_mRNA
Subsystem: Cysteine Metabolism

1. ATP:acetate phosphotransferase, EC 2.7.2.15, 2.7.2.1
   ATP + Acetate <=> ADP + Acetylphosphate  (cytosol)
   Genes: bin26.fa_assembly.RAST.CDS.3270_mRNA and bin26.fa_assembly.RAST.CDS.3270 and bin26.fa_assembly.RAST.CDS.1329_mRNA and bin26.fa_assembly.RAST.CDS.1329
Subsystem: Taurine and hypotaurine metabolism

1. H2Ot5
   H2O [extracellular space] <=> H2O [cytosol]
   Genes: bin26.fa_assembly.RAST.CDS.430_mRNA and bin26.fa_assembly.RAST.CDS.430
2. Transport of a-ketoglutarate, extracellular, EC 2.A.1.6.-
   2-Oxoglutarate [extracellular space] + H+ [extracellular space] => 2-Oxoglutarate [cytosol] + H+ [cytosol]
Subsystem: Transport, Nuclear

1. UDP-N-acetyl-D-mannosamine:N-acetyl-beta-D-glucosaminyldiphosphoundecaprenol beta-1,4-N-acetylmannosaminyltransferase, EC 2.4.1.187
   UDP-N-acetyl-D-mannosamine + Undecaprenyl diphospho N-acetyl-glucosamine <=> UDP + N-Acetyl-beta-D-mannosaminyl-1,4-N-acetyl-D- glucosaminyldiphosphoundecaprenol  (cytosol)
   Genes: bin26.fa_assembly.RAST.CDS.36_mRNA and bin26.fa_assembly.RAST.CDS.36
Subsystem: poly(ribitol phosphate) wall teichoic acid biosynthesis I (B. subtilis)

1. (5-Glutamyl)-peptide:amino-acid 5-glutamyltransferase, EC 2.3.2.2
   L-Glutamate + L-3-Cyanoalanine <=> H2O + gamma-Glutamyl-beta-cyanoalanine  (cytosol)
   Genes: bin26.fa_assembly.RAST.CDS.3418
Subsystem: Cyanoamino acid metabolism

1. Estrone 3-sulfate sulfohydrolase, EC 3.1.6.1, 3.1.6.2
   H2O + Estrone 3-sulfate <=> Sulfate + H+ + Estrone  (cytosol)
   Genes: bin26.fa_assembly.RAST.CDS.2743_mRNA and bin26.fa_assembly.RAST.CDS.2986 and bin26.fa_assembly.RAST.CDS.230 and bin26.fa_assembly.RAST.CDS.57 and bin26.fa_assembly.RAST.CDS.57_mRNA and bin26.fa_assembly.RAST.CDS.2864 and bin26.fa_assembly.RAST.CDS.2986_mRNA and bin26.fa_assembly.RAST.CDS.2864_mRNA and bin26.fa_assembly.RAST.CDS.230_mRNA and bin26.fa_assembly.RAST.CDS.357_mRNA and bin26.fa_assembly.RAST.CDS.3241_mRNA and bin26.fa_assembly.RAST.CDS.2094_mRNA and bin26.fa_assembly.RAST.CDS.357 and bin26.fa_assembly.RAST.CDS.2094 and bin26.fa_assembly.RAST.CDS.3241 and bin26.fa_assembly.RAST.CDS.2743
Subsystem: Steroid hormone biosynthesis

1. L-Aspartate-4-semialdehyde hydro-lyase (adding pyruvate and cyclizing), EC 4.2.1.52
   Pyruvate + L-Aspartate4-semialdehyde => 2 H2O + H+ + Dihydrodipicolinate  (cytosol)
   Genes: bin26.fa_assembly.RAST.CDS.925_mRNA and bin26.fa_assembly.RAST.CDS.925 and bin26.fa_assembly.RAST.CDS.1419_mRNA and bin26.fa_assembly.RAST.CDS.1419
Subsystem: L-lysine biosynthesis I

1. trans-hexaprenyltranstransferase, EC 2.5.1.30, 2.5.1.-
   Isopentenyldiphosphate + all-trans-Hexaprenyl diphosphate => PPi + H+ + all-trans-Heptaprenyl diphosphate  (cytosol)
   Genes: bin26.fa_assembly.RAST.CDS.1327
Subsystem: Teichoic acid biosynthesis

1. Undecaprenyl-diphospho-N-acetylmuramoyl-(N-acetylglucosamine)-, EC 6.3.1.2
   ATP + NH3 + Undecaprenyl-diphospho-N-acetylmuramoyl-(N-acetylglucosamine)-L-alanyl-D-glutamyl-L-lysyl-D-alanyl-D-alanine => ADP + Phosphate + H+ + Undecaprenyl-diphospho-N-acetylmuramoyl-(N-acetylglucosamine)-L-alanyl-D-glutaminyl-L-lysyl-D-alanyl-D-alanine  (cytosol)
   Genes: bin26.fa_assembly.RAST.CDS.683_mRNA and bin26.fa_assembly.RAST.CDS.683
Subsystem: Peptidoglycan Metabolism

1. guanylate kinase (GMP:dATP)
   H+ + dATP + GMP <=> GDP + dADP  (cytosol)
   Genes: bin26.fa_assembly.RAST.CDS.1742_mRNA and bin26.fa_assembly.RAST.CDS.1742
Subsystem: Purine and Pyrimidine Biosynthesis

1. ATP:lipoate adenylyltransferase, EC 2.7.7.63
   ATP + Lipoate => PPi + Lipoyl-AMP  (cytosol)
   Genes: bin26.fa_assembly.RAST.CDS.1211_mRNA and bin26.fa_assembly.RAST.CDS.1211
2. ATP:lipoate adenylyltransferase, EC 2.7.7.63
   ATP + (R)-Lipoic acid => PPi + Lipoyl-AMP  (cytosol)
   Genes: bin26.fa_assembly.RAST.CDS.1211_mRNA and bin26.fa_assembly.RAST.CDS.1211
Subsystem: Lipoic acid metabolism

1. murein D,D-carboxypeptidase (murein5p4p) (periplasm), EC 3.4.16.4
   H2O + two linked disacharide pentapeptide and tetrapeptide murein units (uncrosslinked, middle of chain) <=> D-Alanine + two linked disacharide tetrapeptide murein units (uncrosslinked, middle of chain)  (cytosol)
   Genes: bin26.fa_assembly.RAST.CDS.2641 and bin26.fa_assembly.RAST.CDS.3210_mRNA and bin26.fa_assembly.RAST.CDS.2641_mRNA and bin26.fa_assembly.RAST.CDS.3210
2. murein D,D-carboxypeptidase (murein5px4p) (periplasm), EC 3.4.16.4
   H2O + two disacharide linked murein units, pentapeptide crosslinked tetrapeptide (A2pm->D-ala) (middle of chain) <=> D-Alanine + two disacharide linked murein units, tetrapeptide corsslinked tetrapeptide (A2pm->D-ala) (middle of chain)  (cytosol)
   Genes: bin26.fa_assembly.RAST.CDS.2641 and bin26.fa_assembly.RAST.CDS.3210_mRNA and bin26.fa_assembly.RAST.CDS.2641_mRNA and bin26.fa_assembly.RAST.CDS.3210
Subsystem: Murein Biosynthesis

1. Superoxide:superoxide oxidoreductase, EC 1.15.1.1
   O2 + H2O2 => 2 H+ + 2 O2-  (cytosol)
   Genes: bin26.fa_assembly.RAST.CDS.3266 and bin26.fa_assembly.RAST.CDS.3266_mRNA
Subsystem: superoxide radicals degradation

1. Choline sulfate sulfohydrolase, EC 3.1.6.6
   H2O + Choline sulfate => Sulfate + H+ + Choline  (cytosol)
   Genes: bin26.fa_assembly.RAST.CDS.276 and bin26.fa_assembly.RAST.CDS.2313 and bin26.fa_assembly.RAST.CDS.775_mRNA and bin26.fa_assembly.RAST.CDS.718_mRNA and bin26.fa_assembly.RAST.CDS.2724_mRNA and bin26.fa_assembly.RAST.CDS.718 and bin26.fa_assembly.RAST.CDS.2564_mRNA and bin26.fa_assembly.RAST.CDS.1242 and bin26.fa_assembly.RAST.CDS.732_mRNA and bin26.fa_assembly.RAST.CDS.775 and bin26.fa_assembly.RAST.CDS.732 and bin26.fa_assembly.RAST.CDS.1443 and bin26.fa_assembly.RAST.CDS.258 and bin26.fa_assembly.RAST.CDS.737_mRNA and bin26.fa_assembly.RAST.CDS.737 and bin26.fa_assembly.RAST.CDS.1242_mRNA and bin26.fa_assembly.RAST.CDS.1603_mRNA and bin26.fa_assembly.RAST.CDS.2564 and bin26.fa_assembly.RAST.CDS.258_mRNA and bin26.fa_assembly.RAST.CDS.1443_mRNA and bin26.fa_assembly.RAST.CDS.276_mRNA and bin26.fa_assembly.RAST.CDS.1603 and bin26.fa_assembly.RAST.CDS.2313_mRNA and bin26.fa_assembly.RAST.CDS.2724
Subsystem: choline-O-sulfate degradation

1. 2-Deoxy-5-keto-D-gluconic acid 6-phosphate Dihydroxyacetone phosphate-lyase, EC 4.1.2.29
   DKHP <=> Glycerone-phosphate + 3-Oxopropanoate  (cytosol)
   Genes: bin26.fa_assembly.RAST.CDS.1797 and bin26.fa_assembly.RAST.CDS.1797_mRNA
2. 2,4,6/3,5-Pentahydroxycyclohexanone hydro-lyase, EC 4.2.1.44
   2-Inosose => H2O + DKDI  (cytosol)
   Genes: bin26.fa_assembly.RAST.CDS.1932_mRNA and bin26.fa_assembly.RAST.CDS.1932
Subsystem: Inositol phosphate metabolism

1. NADH dehydrogenase (ubiquinone-8 & 3.5 protons), EC 1.6.5.3
   NADH [cytosol] + 4.5 H+ [cytosol] + Ubiquinone-8 [cytosol] => NAD [cytosol] + 3.5 H+ [extracellular space] + Ubiquinol-8 [cytosol]
   Genes: bin26.fa_assembly.RAST.CDS.2431_mRNA and bin26.fa_assembly.RAST.CDS.2673 and bin26.fa_assembly.RAST.CDS.1650_mRNA and bin26.fa_assembly.RAST.CDS.2674 and bin26.fa_assembly.RAST.CDS.1104 and bin26.fa_assembly.RAST.CDS.1650 and bin26.fa_assembly.RAST.CDS.2431 and bin26.fa_assembly.RAST.CDS.1104_mRNA and bin26.fa_assembly.RAST.CDS.2674_mRNA and bin26.fa_assembly.RAST.CDS.2673_mRNA
Subsystem: Oxidoreduction of electron transfer metabolites

1. Farnesyl diphosphate:Isopentenyl diphosphate farnesyl cistransferase, EC 2.5.1.-
   Isopentenyldiphosphate + Farnesyldiphosphate => PPi + H+ + trans,trans,cis-Geranylgeranyl diphosphate  (cytosol)
   Genes: bin26.fa_assembly.RAST.CDS.746 and bin26.fa_assembly.RAST.CDS.746_mRNA
Subsystem: rubber biosynthesis

1. D-Amino acid dehydrogenase, EC 1.4.99.1
   H2O + FAD + H+ + D-Alanine <=> NH3 + Pyruvate + FADH2  (cytosol)
   Genes: bin26.fa_assembly.RAST.CDS.117 and bin26.fa_assembly.RAST.CDS.117_mRNA
Subsystem: Alanine and Aspartate Metabolism

1. (3S)-3,6-Diaminohexanoate 5,6-aminomutase, EC 5.4.3.3
   L-beta-Lysine <=> (3S,5S)-3,5-Diaminocaproate  (cytosol)
   Genes: bin26.fa_assembly.RAST.CDS.602
2. 6-Amino-2-oxohexanoate cyclation
   2-Oxo-6-aminocaproate => H2O + H+ + delta1-Piperideine-2-carboxylate  (cytosol)
Subsystem: Lysine degradation

1. UDP-N-acetylmuramate:L-alanine ligase (ADP-forming), EC 6.3.2.8
   ATP + L-Alanine + UDP-MurNAc => ADP + Phosphate + H+ + UDP-N-acetylmuramoyl-L-alanine  (cytosol)
   Genes: bin26.fa_assembly.RAST.CDS.49_mRNA and bin26.fa_assembly.RAST.CDS.49
2. UDP-N-acetylmuramoyl-L-alanine:D-glutamate ligase(ADP-forming), EC 6.3.2.9
   ATP + D-Glutamate + UDP-N-acetylmuramoyl-L-alanine => ADP + Phosphate + H+ + UDP-N-acetylmuramoyl-L-alanyl-D-glutamate  (cytosol)
Subsystem: D-Glutamine and D-glutamate metabolism

1. fatty-acid--CoA ligase (hexadecenoate), peroxisomal
   ATP + CoA + hexadecenoate => PPi + AMP + Hexadecenoyl-CoA  (cytosol)
   Genes: bin26.fa_assembly.RAST.CDS.139_mRNA and bin26.fa_assembly.RAST.CDS.196 and bin26.fa_assembly.RAST.CDS.196_mRNA and bin26.fa_assembly.RAST.CDS.1048 and bin26.fa_assembly.RAST.CDS.1048_mRNA and bin26.fa_assembly.RAST.CDS.139
2. fatty-acid--CoA ligase (octadecenoate)
   ATP + CoA + octadecenoate => PPi + AMP + Octadecenoyl-CoA  (cytosol)
   Genes: bin26.fa_assembly.RAST.CDS.139_mRNA and bin26.fa_assembly.RAST.CDS.196 and bin26.fa_assembly.RAST.CDS.196_mRNA and bin26.fa_assembly.RAST.CDS.1048 and bin26.fa_assembly.RAST.CDS.1048_mRNA and bin26.fa_assembly.RAST.CDS.139
Subsystem: Fatty acid activation

1. ATP phosphohydrolase (molybdate-importing), EC 3.6.3.29
   H2O [cytosol] + ATP [cytosol] + Molybdate [extracellular space] => ADP [cytosol] + Phosphate [cytosol] + H+ [cytosol] + Molybdate [cytosol]
   Genes: bin26.fa_assembly.RAST.CDS.456_mRNA and bin26.fa_assembly.RAST.CDS.456
Subsystem: molybdenum cofactor biosynthesis

1. citrate oxaloacetate-lyase (forming acetate from the pro-S carboxymethyl group of citrate), EC 4.1.3.6
   Citrate => Acetate + Oxaloacetate  (cytosol)
   Genes: (bin26.fa_assembly.RAST.CDS.1320_mRNA and bin26.fa_assembly.RAST.CDS.1320) or bin26.fa_assembly.RAST.CDS.1320
Subsystem: Citric Acid Cycle

1. Acetoacetate:CoA ligase (AMP-forming), EC 6.2.1.16
   ATP + CoA + Acetoacetate => PPi + AMP + H+ + Acetoacetyl-CoA  (cytosol)
   Genes: bin26.fa_assembly.RAST.CDS.139_mRNA and bin26.fa_assembly.RAST.CDS.196 and bin26.fa_assembly.RAST.CDS.196_mRNA and bin26.fa_assembly.RAST.CDS.1048 and bin26.fa_assembly.RAST.CDS.1048_mRNA and bin26.fa_assembly.RAST.CDS.139
Subsystem: Butanoate metabolism

1. dihydronicotinamide adenine dinucleotide-coenzyme Q reductase, EC 1.6.5.3, 1.6.5.9, 1.6.5.2
   NADH + H+ + Ubiquinone-8 => NAD + Ubiquinol-8  (cytosol)
   Genes: bin26.fa_assembly.RAST.CDS.594 and bin26.fa_assembly.RAST.CDS.594_mRNA
Subsystem: aerobic respiration I (cytochrome c)

1. acetyl-CoA:acetoin O-acetyltransferase, EC 2.3.1.190
   NAD + CoA + ACTN <=> NADH + Acetyl-CoA + H+ + Acetaldehyde  (cytosol)
   Genes: bin26.fa_assembly.RAST.CDS.1044 and bin26.fa_assembly.RAST.CDS.354 and bin26.fa_assembly.RAST.CDS.3522_mRNA and bin26.fa_assembly.RAST.CDS.3522 and bin26.fa_assembly.RAST.CDS.354_mRNA
Subsystem: acetoin degradation

1. geranylgeranyl-diphosphate:isopentenyl-diphosphate transtransferase, EC 2.5.1.81
   Isopentenyldiphosphate + Geranylgeranyl diphosphate => PPi + H+ + pendp  (cytosol)
   Genes: bin26.fa_assembly.RAST.CDS.1327
Subsystem: ophiobolin F biosynthesis

1. PPTT, EC 2.5.1.33, 2.5.1.-
   Isopentenyldiphosphate + pendp => PPi + H+ + all-trans-Hexaprenyl diphosphate  (cytosol)
   Genes: bin26.fa_assembly.RAST.CDS.1327
Subsystem: Quinone Biosynthesis

1. acyl-coenzyme A ligase, EC 6.2.1.3
   ATP + CoA + ocdca => PPi + AMP + H+ + strcoa  (cytosol)
   Genes: bin26.fa_assembly.RAST.CDS.139_mRNA and bin26.fa_assembly.RAST.CDS.196 and bin26.fa_assembly.RAST.CDS.196_mRNA and bin26.fa_assembly.RAST.CDS.1048 and bin26.fa_assembly.RAST.CDS.1048_mRNA and bin26.fa_assembly.RAST.CDS.139
2. acyl-coenzyme A ligase, EC 6.2.1.3
   ATP + CoA + Myristic acid => PPi + AMP + H+ + Myristoyl-CoA  (cytosol)
   Genes: bin26.fa_assembly.RAST.CDS.139_mRNA and bin26.fa_assembly.RAST.CDS.196 and bin26.fa_assembly.RAST.CDS.196_mRNA and bin26.fa_assembly.RAST.CDS.1048 and bin26.fa_assembly.RAST.CDS.1048_mRNA and bin26.fa_assembly.RAST.CDS.139
Subsystem: long-chain fatty acid activation

1. Glycerol:NAD+ oxidoreductase, EC 1.1.1.21, 1.1.1.72, 1.1.1.1, 1.1.1.-
   NAD + Glycerol <=> NADH + H+ + D-Glyceraldehyde  (cytosol)
   Genes: bin26.fa_assembly.RAST.CDS.3321_mRNA and bin26.fa_assembly.RAST.CDS.3321
2. D-Glyceraldehyde:NAD+ oxidoreductase, EC 1.2.1.3
   H2O + NAD + D-Glyceraldehyde => NADH + 2 H+ + Glycerate  (cytosol)
   Genes: bin26.fa_assembly.RAST.CDS.309 and bin26.fa_assembly.RAST.CDS.1418 and bin26.fa_assembly.RAST.CDS.309_mRNA and bin26.fa_assembly.RAST.CDS.3492_mRNA and bin26.fa_assembly.RAST.CDS.1418_mRNA and bin26.fa_assembly.RAST.CDS.3492
Subsystem: Glycerolipid metabolism

1. epsilon-Caprolactone lactonohydrolase, EC 3.1.1.-, 3.1.1.17
   H2O + 2-Oxepanone <=> H+ + 6-Hydroxyhexanoate  (cytosol)
   Genes: bin26.fa_assembly.RAST.CDS.1019 and bin26.fa_assembly.RAST.CDS.1019_mRNA and bin26.fa_assembly.RAST.CDS.2639 and bin26.fa_assembly.RAST.CDS.2639_mRNA
Subsystem: Caprolactam degradation

1. Pyridoxal 5-phosphate synthase
   L-Glutamine + Glyceraldehyde3-phosphate + D-Ribulose5-phosphate => 3 H2O + Phosphate + Pyridoxal phosphate + L-Glutamate + H+  (cytosol)
   Genes: bin26.fa_assembly.RAST.CDS.3007_mRNA and bin26.fa_assembly.RAST.CDS.3007
Subsystem: Vitamin B6 metabolism

1. UDPglucose:D-glucose-6-phosphate 1-alpha-D-glucosyltransferase, EC 2.4.1.15
   UDP-glucose + D-glucose-6-phosphate <=> UDP + Trehalose 6-phosphate  (cytosol)
   Genes: bin26.fa_assembly.RAST.CDS.1160
Subsystem: trehalose biosynthesis I

1. adenylate kinase (Inorganic triphosphate)
   AMP + Triphosphate <=> ADP + PPi  (cytosol)
   Genes: bin26.fa_assembly.RAST.CDS.863_mRNA and bin26.fa_assembly.RAST.CDS.863
Subsystem: Nucleotide Metabolism

1. acyl-[acyl-carrier-protein] synthetase  (n-C10:0), EC 6.2.1.20
   ATP + Decanoate + ACP => PPi + AMP + H+ + Decanoyl-ACP  (cytosol)
   Genes: bin26.fa_assembly.RAST.CDS.2265 and bin26.fa_assembly.RAST.CDS.2266_mRNA and bin26.fa_assembly.RAST.CDS.2266 and bin26.fa_assembly.RAST.CDS.2265_mRNA
Subsystem: 9-decynoate biosynthesis

1. hydrogen peroxide reductase (thioredoxin), EC 1.11.1.-
   H2O2 + trdrd => 2 H2O + trdox  (cytosol)
   Genes: bin26.fa_assembly.RAST.CDS.719_mRNA and bin26.fa_assembly.RAST.CDS.719
Subsystem: Cofactor and Prosthetic Group Metabolism

1. D-glucose-6-phosphate:NADP+ 1-oxidoreductase, EC 1.1.1.363, 1.1.1.49
   NADP + D-glucose-6-phosphate => NADPH + H+ + 6-phospho-D-glucono-1-5-lactone  (cytosol)
   Genes: bin26.fa_assembly.RAST.CDS.140 and bin26.fa_assembly.RAST.CDS.140_mRNA
Subsystem: pentose phosphate pathway (oxidative branch) I

1. Nucleoside triphosphate pyrophosphorylase (dttp), EC 3.6.1.-
   H2O + TTP => PPi + 2 H+ + dTMP  (cytosol)
   Genes: bin26.fa_assembly.RAST.CDS.965_mRNA and bin26.fa_assembly.RAST.CDS.965
2. ATP aminohydrolase, EC 3.5.4.18
   H2O + ATP + H+ => NH3 + ITP  (cytosol)
Subsystem: Nucleotide Salvage Pathway

1. Palmitoyl-CoA:L-serine C-palmitoyltransferase (decarboxylating), EC 2.3.1.50
   L-Serine + H+ + Palmitoyl-CoA => CoA + CO2 + 3-Dehydrosphinganine  (cytosol)
   Genes: bin26.fa_assembly.RAST.CDS.337_mRNA and bin26.fa_assembly.RAST.CDS.337
Subsystem: Sphingolipid metabolism

1. [c0], EC 1.2.7.4
   H2O + CO + 2 Oxidizedferredoxin <=> CO2 + 3 H+ + 2 Reducedferredoxin  (cytosol)
   Genes: bin26.fa_assembly.RAST.CDS.1961 and bin26.fa_assembly.RAST.CDS.1961_mRNA
Subsystem: reductive acetyl coenzyme A pathway I (homoacetogenic bacteria)

1. pyruvate:NAD+ 2-oxidoreductase (CoA-acetylating), EC 1.2.4.1, 1.2.1.-, 2.3.1.12, 1.8.1.4
   NAD + CoA + Pyruvate <=> NADH + CO2 + Acetyl-CoA  (cytosol)
   Genes: bin26.fa_assembly.RAST.CDS.877_mRNA and bin26.fa_assembly.RAST.CDS.1434 and bin26.fa_assembly.RAST.CDS.877 and bin26.fa_assembly.RAST.CDS.3523_mRNA and bin26.fa_assembly.RAST.CDS.3523 and bin26.fa_assembly.RAST.CDS.1434_mRNA
Subsystem: pyruvate fermentation to acetate and lactate I

1. dimethylamine-corrinoid protein Co-methyltransferase, EC 2.1.1.249
   H+ + (CH3)2NH + MtbC-Proteins <=> Methanamine + Methylated-MtbC-Proteins  (cytosol)
   Genes: bin26.fa_assembly.RAST.CDS.439
Subsystem: methanogenesis from dimethylamine

1. F(1)-ATPase, EC 3.6.3.14, 7.1.2.2
   ADP [cytosol] + Phosphate [cytosol] + 4 H+ [extracellular space] <=> H2O [cytosol] + ATP [cytosol] + 3 H+ [cytosol]
   Genes: bin26.fa_assembly.RAST.CDS.3389_mRNA and bin26.fa_assembly.RAST.CDS.515_mRNA and bin26.fa_assembly.RAST.CDS.2513_mRNA and bin26.fa_assembly.RAST.CDS.3389 and bin26.fa_assembly.RAST.CDS.2513 and bin26.fa_assembly.RAST.CDS.515 and bin26.fa_assembly.RAST.CDS.2514_mRNA and bin26.fa_assembly.RAST.CDS.2514
Subsystem: ATP biosynthesis

1. [c0], EC 1.17.7.3
   H2O + 1-Hydroxy-2-methyl-2-butenyl 4-diphosphate + Oxidized-flavodoxins <=> 2 H+ + 2-C-methyl-D-erythritol2-4-cyclodiphosphate + Reduced-flavodoxins  (cytosol)
   Genes: bin26.fa_assembly.RAST.CDS.248_mRNA and bin26.fa_assembly.RAST.CDS.248
Subsystem: methylerythritol phosphate pathway I

1. octanoyl:GcvH transferase, EC 2.3.1.181
   Octanoyl-ACP + Gcv-H <=> H+ + ACP + N(6)-octanoyl-L-lysine residue  (cytosol)
   Genes: bin26.fa_assembly.RAST.CDS.904_mRNA and bin26.fa_assembly.RAST.CDS.904
Subsystem: lipoate biosynthesis and incorporation III (Bacillus)

1. RXN-3443, EC 1.2.1.3
   H2O + NAD + Glyceraldehyde3-phosphate => NADH + 2 H+ + 3-Phosphoglycerate  (cytosol)
   Genes: bin26.fa_assembly.RAST.CDS.309 and bin26.fa_assembly.RAST.CDS.1418 and bin26.fa_assembly.RAST.CDS.309_mRNA and bin26.fa_assembly.RAST.CDS.3492_mRNA and bin26.fa_assembly.RAST.CDS.1418_mRNA and bin26.fa_assembly.RAST.CDS.3492
Subsystem: Entner-Doudoroff pathway III (semi-phosphorylative)

1. NADPH-thioredoxin reductase, EC 1.8.1.9
   NADP + Red-Thioredoxin <=> NADPH + H+ + Ox-Thioredoxin  (cytosol)
   Genes: bin26.fa_assembly.RAST.CDS.1618 and bin26.fa_assembly.RAST.CDS.2014 and bin26.fa_assembly.RAST.CDS.1402_mRNA and bin26.fa_assembly.RAST.CDS.1402 and bin26.fa_assembly.RAST.CDS.2014_mRNA and bin26.fa_assembly.RAST.CDS.1618_mRNA
Subsystem: thioredoxin pathway

1. thiC (gene name), EC 4.1.99.17
   S-Adenosyl-L-methionine + AIR => Formate + L-Methionine + H+ + CO + 4-Amino-5-phosphomethyl-2-methylpyrimidine + 5'-Deoxyadenosine  (cytosol)
   Genes: bin26.fa_assembly.RAST.CDS.2104 and bin26.fa_assembly.RAST.CDS.2104_mRNA
2. ATP:thiamine diphosphotransferase, EC 2.7.6.2
   ATP + Thiamin => AMP + TPP + H+  (cytosol)
Subsystem: Thiamine metabolism

1. maltodextrin phosphorylase, EC 2.4.1.1
   Phosphate + Maltotetraose <=> Glucose-1-phosphate + Amylotriose  (cytosol)
   Genes: bin26.fa_assembly.RAST.CDS.2142_mRNA and bin26.fa_assembly.RAST.CDS.2142
Subsystem: glycogen degradation I

1. cysteine:[ThiI sulfur-carrier protein]-L-cysteine sulfurtransferase desulfurase
   L-Cysteine + Sulfur-Carrier-Proteins-ThiI => L-Alanine + C15812  (cytosol)
   Genes: bin26.fa_assembly.RAST.CDS.1289 and bin26.fa_assembly.RAST.CDS.1602 and bin26.fa_assembly.RAST.CDS.1365 and bin26.fa_assembly.RAST.CDS.1876 and bin26.fa_assembly.RAST.CDS.1365_mRNA and bin26.fa_assembly.RAST.CDS.1876_mRNA
Subsystem: thiazole component of thiamine diphosphate biosynthesis I

1. rxn02989
   2-Amino-3-carboxymuconate semialdehyde => H2O + Quinolinate  (cytosol)
Subsystem: Tryptophan metabolism

1. L-2-amino-3-oxobutanoate decarboxylation (spontaneous)
   H+ + L-2-Amino-acetoacetate => CO2 + Aminoacetone  (cytosol)
Subsystem: aminopropanol phosphate biosynthesis II

1. CO2 transporter via diffusion
   CO2 [extracellular space] <=> CO2 [cytosol]
Subsystem: Transport, Peroxisomal

1. RXN-8243
   H2O2 + 2-Oxo-6-aminocaproate => H2O + CO2 + 5-Aminopentanoate  (cytosol)
Subsystem: L-lysine degradation VII

1. acetyl-CoA:acetoacetyl-CoA C-acetyltransferase (thioester-hydrolysing, carboxymethyl-forming), EC 2.3.3.10, 4.1.3.5
   H2O + Acetyl-CoA + Acetoacetyl-CoA => HMG-CoA + CoA + H+  (cytosol)
2. succinyl-CoA:acetoacetate CoA-transferase, EC 2.8.3.5
   Succinate + Acetoacetyl-CoA => Succinyl-CoA + Acetoacetate  (cytosol)
Subsystem: Synthesis and degradation of ketone bodies

1. Fatty acid oxidation (n-C16:1)
   7 NADH + PPi + AMP + 8 Acetyl-CoA + 2 H+ + 6 FADH2 => 7 H2O + ATP + 7 NAD + 8 CoA + 6 FAD + hexadecenoate  (cytosol)
Subsystem: Fatty Acid Metabolism